Pathway: Carbon fixation pathways in prokaryotes - Chlamydia trachomatis RC-F(s)/342
KEGG pathway ctfs00720
Organism: Chlamydia trachomatis RC-F(s)/342 (Prokaryotes > Bacteria > Chlamydiota > Chlamydia)
Derived from the reference map by orthology, which does not show that the pathway is active here.
Class: Metabolism > Energy metabolism

Reactions:
Acetyl-CoA => Malonyl-CoA. ATP + Acetyl-CoA + HCO3- <=> ADP + Orthophosphate + Malonyl-CoA (R00742, EC 6.4.1.2). Catalysed by acetyl-CoA carboxylase, biotin carboxylase subunit: CTRC342_00660; acetyl-CoA carboxylase carboxyl transferase subunit alpha: CTRC342_01405; acetyl-CoA carboxylase carboxyl transferase subunit beta: CTRC342_01550; acetyl-CoA carboxylase biotin carboxyl carrier protein: CTRC342_00655.
Succinate <=> Fumarate. Quinone + Succinate <=> Hydroquinone + Fumarate (R02164, EC 1.3.5.1). Catalysed by succinate dehydrogenase iron-sulfur subunit: sdhB (CTRC342_03155); succinate dehydrogenase cytochrome b subunit: CTRC342_03170.
Fumarate <=> (S)-Malate. (S)-Malate <=> Fumarate + H2O (R01082, EC 4.2.1.2). Catalysed by fumarate hydratase, class II: fumC (CTRC342_04775).
Oxaloacetate => (S)-Malate. (S)-Malate + NAD+ <=> Oxaloacetate + NADH + H+ (R00342, EC 1.1.1.37). Catalysed by malate dehydrogenase: CTRC342_01995.
Succinate => Succinyl-CoA. ATP + Succinate + CoA <=> ADP + Orthophosphate + Succinyl-CoA (R00405, EC 6.2.1.5). Catalysed by succinyl-CoA synthetase alpha subunit: CTRC342_04595; succinyl-CoA synthetase beta subunit: sucC (CTRC342_04590).
10-Formyltetrahydrofolate => 5,10-Methenyltetrahydrofolate. 5,10-Methenyltetrahydrofolate + H2O <=> 10-Formyltetrahydrofolate + H+ (R01655, EC 3.5.4.9). Catalysed by methylenetetrahydrofolate dehydrogenase (NADP+) / methenyltetrahydrofolate cyclohydrolase: CTRC342_00410.
5,10-Methenyltetrahydrofolate => 5,10-Methylenetetrahydrofolate. 5,10-Methylenetetrahydrofolate + NADP+ <=> 5,10-Methenyltetrahydrofolate + NADPH (R01220, EC 1.5.1.5). Catalysed by methylenetetrahydrofolate dehydrogenase (NADP+) / methenyltetrahydrofolate cyclohydrolase: CTRC342_00410.
